Cardiolipin Biosynthesis CL(15:0/a-15:0/20:0/a-21:0) (SMP0662926)

Organism: Rattus norvegicus
Category: Metabolite Pathway / Metabolic
Propagated by homology from SMP0222412

Summary
Cardiolipin (CL) is an important component of the inner mitochondrial membrane where it constitutes about 20% of the total lipid composition. It is essential for the optimal function of numerous enzymes that are involved in mitochondrial energy metabolism (Wikipedia). Cardiolipin biosynthesis occurs mainly in the mitochondria, but there also exists an alternative synthesis route for CDP-diacylglycerol that takes place in the endoplasmic reticulum. This second route may supplement this pathway. All membrane-localized enzymes are coloured dark green in the image. First, dihydroxyacetone phosphate (or glycerone phosphate) from glycolysis is used by the cytosolic enzyme glycerol-3-phosphate dehydrogenase [NAD(+)] to synthesize sn-glycerol 3-phosphate. Second, the mitochondrial outer membrane enzyme glycerol-3-phosphate acyltransferase esterifies an acyl-group to the sn-1 position of sn-glycerol 3-phosphate to form 1-acyl-sn-glycerol 3-phosphate (lysophosphatidic acid or LPA). Third, the enzyme 1-acyl-sn-glycerol-3-phosphate acyltransferase converts LPA into phosphatidic acid (PA or 1,2-diacyl-sn-glycerol 3-phosphate) by esterifying an acyl-group to the sn-2 position of the glycerol backbone. PA is then transferred to the inner mitochondrial membrane to continue cardiolipin synthesis. Fourth, magnesium-dependent phosphatidate cytidylyltransferase catalyzes the conversion of PA into CDP-diacylglycerol. Fifth, CDP-diacylglycerol--glycerol-3-phosphate 3-phosphatidyltransferase synthesizes phosphatidylglycerophosphate (PGP). Sixth, phosphatidylglycerophosphatase and protein-tyrosine phosphatase dephosphorylates PGP to form phosphatidylglycerol (PG). Last, cardiolipin synthase catalyzes the synthesis of cardiolipin by transferring a phosphatidyl group from a second CDP-diacylglycerol to PG. It requires a divalent metal cation cofactor.

References
PMID 15057822, PMID 22673903, PMID 15489334, PMID 15632090